Benzoate degradation in Alistipes timonensis (metagenomic species pangenome msp_0429)
Subsystem of Gut microbiome atlas model msp_0429, a genome-scale metabolic model of Alistipes timonensis (metagenomic species pangenome msp_0429). It holds 4 reactions.
The model file names no subsystems; reactions are grouped by the subsystem or pathway that their identifiers have in BiGG, VMH, KEGG or MetaCyc, so a group may be only a fragment of its pathway.

1. 4-Carboxymuconolactone carboxy-lyase (rxn02483), EC 4.1.1.44
   H+ + 4-Carboxymuconolactone <-> CO2 + 3-oxoadipate-enol-lactone  (cytosol)

2. 4-Carboxymethylbut-3-en-4-olide enol-lactonohydrolase (rxn02144), EC 3.1.1.24
   H2O + 3-oxoadipate-enol-lactone -> H+ + 3-Oxoadipate  (cytosol)

3. 2-Hydroxy-2-hydropyrone-4,6-dicarboxylate:NAD+ 6-oxidoreductase (rxn02981), EC 1.2.1.45
   NAD + 2-Hydroxy-2-hydropyrone-4,6-dicarboxylate -> NADH + H+ + 2-Pyrone-4,6-dicarboxylate  (cytosol)

4. 2-Hydroxy-2-hydropyrone-4,6-dicarboxylate:NADP+ 6-oxidoreductase (rxn02982), EC 1.2.1.45
   NADP + 2-Hydroxy-2-hydropyrone-4,6-dicarboxylate <-> NADPH + H+ + 2-Pyrone-4,6-dicarboxylate  (cytosol)